One subsystem of Path2Models BMID000000142511, a genome-scale metabolic model of Escherichia coli (strain ATCC 9637 / CCM 2024 / DSM 1116 / NCIMB 8666 / NRRL B-766 / W): 10 reactions and 15 genes.
The model assigns no subsystems; reactions are grouped by the KEGG pathway of their KEGG reaction, so a group may be only a fragment of its pathway. Arrows are two-way because the pipeline did not curate directions.

reaction | equation | compartment | EC | gene rule | PMID
1-(5-phospho-D-ribosyl)-ATP:diphosphate phospho-alpha-D-ribosyl-transferase | ATP + 5-phosphoribosyl diphosphate <-> diphosphate(3-) + 1-(5-phospho-D-ribosyl)-ATP | intracellular | 2.4.2.17 | WFL_10670 or MetaCyc_GJE5_2176_MONOMER | -
Phosphoribosyl-ATP pyrophosphohydrolase | H(+) + diphosphate(3-) + 1-(5-phosphoribosyl)-5'-AMP <-> 1-(5-phospho-D-ribosyl)-ATP + H2O | intracellular | 3.6.1.31 | WFL_10705 or MetaCyc_GJE5_2183_MONOMER | -
5-Amino-2-oxopentanoate:2-oxoglutarate aminotransferase | 3-(imidazol-4-yl)-2-oxopropyl phosphate(2-) + L-glutamate <-> L-histidinol phosphate(1-) + 2-oxoglutarate | intracellular | 2.6.1.9 | WFL_10680 or MetaCyc_GJE5_2178_MONOMER | -
L-Histidinol-phosphate phosphohydrolase | L-histidinol(1+) + phosphate <-> L-histidinol phosphate(1-) + H2O | intracellular | 3.1.3.15 | WFL_10685 or MetaCyc_GJE5_2179_MONOMER | -
D-erythro-1-(Imidazol-4-yl)glycerol 3-phosphate hydro-lyase | 3-(imidazol-4-yl)-2-oxopropyl phosphate(2-) + H2O <-> D-erythro-1-(imidazol-4-yl)glycerol 3-phosphate(2-) | intracellular | 4.2.1.19 | WFL_10685 or MetaCyc_GJE5_2179_MONOMER | -
R04558 | H(+) + D-erythro-1-(imidazol-4-yl)glycerol 3-phosphate(2-) + 5-amino-1-(5-phospho-D-ribosyl)imidazole-4-carboxamide(2-) + L-glutamate <-> 5-[(5-phospho-1-deoxy-D-ribulos-1-ylimino)methylamino]-1-(5-phospho-D-ribosyl)imidazole-4-carboxamide + L-glutamine zwitterion | intracellular | 2.4.2.-, 4.1.3.- | WFL_10700 or WFL_10690 or MetaCyc_GJE5_2180_MONOMER | -
N-(5'-Phospho-D-ribosylformimino)-5-amino-1- (5''-phospho-D-ribosyl)-4-imidazolecarboxamide ketol-isomerase | 1-(5-phospho-D-ribosyl)-5-[(5-phospho-D-ribosylamino)methylideneamino]imidazole-4-carboxamide(4-) <-> 5-[(5-phospho-1-deoxy-D-ribulos-1-ylimino)methylamino]-1-(5-phospho-D-ribosyl)imidazole-4-carboxamide | intracellular | 5.3.1.16 | WFL_10695 or MetaCyc_GJE5_2181_MONOMER | -
1-(5-phospho-D-ribosyl)-AMP 1,6-hydrolase | 1-(5-phospho-D-ribosyl)-5-[(5-phospho-D-ribosylamino)methylideneamino]imidazole-4-carboxamide(4-) <-> 1-(5-phosphoribosyl)-5'-AMP + H2O | intracellular | 3.5.4.19 | WFL_10705 or MetaCyc_GJE5_2183_MONOMER | -
L-histidinal:NAD+ oxidoreductase | H2O + L-histidinal + NAD(+) <-> 2 H(+) + NADH(2-) + L-histidine zwitterion | intracellular | 1.1.1.23 | WFL_10675 or MetaCyc_GJE5_2177_MONOMER | -
L-Histidinol:NAD+ oxidoreductase | H(+) + NADH(2-) + L-histidinal <-> L-histidinol(1+) + NAD(+) | intracellular | 1.1.1.23 | WFL_10675 or MetaCyc_GJE5_2177_MONOMER | -

Subsystem: Histidine metabolism